AGORA 1.03 Clostridium clostridioforme CM201, a genome-scale metabolic model of Clostridium clostridioforme CM201: subsystems with one or two reactions

- 4-hydroxybenzoate + proton <-> carbon dioxide + Phenol in the cytosol. 4 hydroxybenzoate carboxy lyase phenol forming, encoded by g.32465.CDS.596.
Subsystem: Aminobenzoate degradation

- D-arabino-6-Phospho-hex-3-ulose <-> D-Fructose 6-phosphate in the cytosol. 6-phospho-3-hexuloisomerase, encoded by g.32465.CDS.3997 or g.32465.CDS.2500.
Subsystem: Methane metabolism

- 4-Aminobutanal + Water + Nicotinamide adenine dinucleotide -> 4-Aminobutanoate + 2 proton + Nicotinamide adenine dinucleotide - reduced in the cytosol. Aminobutyraldehyde Dehydrogenase (EC 1.2.1.-, 1.2.1.19, 1.2.1.3), encoded by g.32465.CDS.5715.
- L-aspartate(1-) + proton -> beta-alanine + carbon dioxide in the cytosol. Aspartate 1-Decarboxylase (EC 4.1.1.11, 4.1.1.15), encoded by g.32465.CDS.1106.
Subsystem: beta-Alanine metabolism

- Holocarboxylase (biotin covalent bound to Lys residue of apoC) + ATP + Bicarbonate -> ADP + Carboxybiotin-carboxyl-carrier protein + proton + hydrogenphosphate in the cytosol. biotin-carboxyl-carrier-protein:carbon-dioxide ligase (ADP-forming), encoded by g.32465.CDS.1401 and g.32465.CDS.1189 and g.32465.CDS.2543 and unknown gene.
- Biocytin + Water -> Biotin + L-lysinium(1+) in the cytosol. Biotinidase (Biotin) (EC 3.5.1.12), encoded by g.32465.CDS.1530 or g.32465.CDS.4302 or g.32465.CDS.4425 or g.32465.CDS.4749 or g.32465.CDS.3784 or g.32465.CDS.4565.
Subsystem: Biotin metabolism

- Choline -> acetaldehyde + trimethylamine in the cytosol. Choline-TMA lyase, no gene assigned.
- Water + Peptide-L-methionine + Oxidized thioredoxin <-> Peptide-L-methionine (R)-S-oxide + Reduced thioredoxin in the cytosol. Peptide-methionine thioredoxin-disulfide S-oxidoreductase, encoded by g.32465.CDS.4430.
Subsystem: Others

- 2-Carboxy-2,5-dihydro-5-oxofuran-2-acetate + proton -> 5-Oxo-4,5-dihydrofuran-2-acetate + carbon dioxide in the cytosol. 4-carboxymuconolactone decarboxylase (EC 4.1.1.44), encoded by g.32465.CDS.3526 or g.32465.CDS.5645.
Subsystem: Benzoate degradation

- dTTP + D-Glucose 1-phosphate + proton -> dTDP-glucose(2-) + Diphosphate in the cytosol. Glucose-1-Phosphate Thymidylyltransferase (EC 2.7.7.24), encoded by g.32465.CDS.1397.
- dTDP-glucose(2-) -> dTDP-4-dehydro-6-deoxy-alpha-D-glucose(2-) + Water in the cytosol. DTDPglucose 4, 6-Dehydratase (EC 4.2.1.46), encoded by g.32465.CDS.5122 or g.32465.CDS.4317 or g.32465.CDS.1531.
Subsystem: Nucleotide sugar metabolism

- ATP + L-glutamate(1-) + tRNA (Glu) -> AMP + L-Glutamyl-tRNA(Glu) + Diphosphate in the cytosol. Glutamyl-tRNA synthetase (EC 6.1.1, 6.1.1.17, 6.1.1.24), encoded by g.32465.CDS.5278.
Subsystem: tRNA Charging

- GTP + Water -> 7,8-dihydroneopterin 3-triphosphate(4-) + Formate + proton in the cytosol. GTP Cyclohydrolase I (EC 3.5.4.16), encoded by g.32465.CDS.134 or g.32465.CDS.451 or g.32465.CDS.2819.
Subsystem: Tetrahydrobiopterin metabolism

- Isopentenyl diphosphate <-> Dimethylallyl diphosphate in the cytosol. Isopentenyl-Diphosphate D-Isomerase (EC 5.3.3.2), encoded by g.32465.CDS.5633.
- ATP + (R)-mevalonate -> (R)-5-phosphonatomevalonate(3-) + ADP + proton in the cytosol. Mevalonate Kinase (ATP) Cytosol, encoded by g.32465.CDS.773 or g.32465.CDS.3243.
Subsystem: Squalene and cholesterol synthesis

- L-cysteate(1-) + proton -> carbon dioxide + Taurine in the cytosol. 3-Sulfoalanine Carboxy-Lyase (EC 4.1.1.15, 4.1.1.29), encoded by g.32465.CDS.1106.
Subsystem: Taurine and hypotaurine metabolism

- GT1b + Water -> N-acetylneuraminate + GD1b in the cytosol. Sialidase, Cytosol (Neu2), encoded by g.32465.CDS.2815 or g.32465.CDS.2240 or g.32465.CDS.5663.
Subsystem: O-Glycan degradation

- 16 ATP + 8 Reduced ferredoxin + 16 Water + 2 Nitrogen -> 16 ADP + 8 Oxidized ferredoxin + 2 Hydrogen + 12 proton + 4 Ammonium + 16 hydrogenphosphate in the cytosol. Nitrogenase, encoded by g.32465.CDS.5816.
Subsystem: Nitrogen metabolism

- 2-Methylnaphthalene + Fumarate -> Naphthyl-2-methyl-succinic acid in the cytosol. Spore photoproduct lyase (EC 4.1.99.-), encoded by g.32465.CDS.478.
- Naphthyl-2-methyl-succinic acid + Succinyl-CoA <-> Naphthyl-2-methyl-succinyl-CoA + Succinate in the cytosol. Acetyl-CoA:acetoacetyl-CoA transferase, alpha subunit (EC 2.8.3.8), encoded by (g.32465.CDS.3601 or g.32465.CDS.1811) and unknown gene.
Subsystem: Naphthalene degradation

- Water + Diphosphate -> proton + 2 hydrogenphosphate in the cytosol. Inorganic Diphosphatase (EC 3.6.1.1), encoded by g.32465.CDS.163.
Subsystem: Oxidative phosphorylation

- Water + triphosphate(5-) -> proton + hydrogenphosphate + Diphosphate in the cytosol. Inorganic Triphosphatase (EC 3.6.1.25), no gene assigned.
Subsystem: Miscellaneous

- Nicotinamide adenine dinucleotide + All-trans-Retinol <-> proton + Nicotinamide adenine dinucleotide - reduced + All-trans-Retinal in the cytosol. Retinol Dehydrogenase (All-Trans) (EC 1.1.1.1, 1.1.1.105), encoded by g.32465.CDS.1238 or g.32465.CDS.1346 or g.32465.CDS.5707 or g.32465.CDS.4120 or g.32465.CDS.1037.
Subsystem: Vitamin A metabolism

- ATP + Lipoate <-> lipoyl-AMP(1-) + Diphosphate in the cytosol. RE1944 (EC 2.7.7.63, 6.3.1.20), encoded by g.32465.CDS.1615.
Subsystem: Lipoate metabolism

- Water + Sedoheptulose 1,7-bisphosphate -> hydrogenphosphate + Sedoheptulose 7-phosphate in the cytosol. Sedoheptulose 1,7-bisphosphate 1-phosphohydrolase, encoded by g.32465.CDS.1906 or g.32465.CDS.5063.
Subsystem: Carbon fixation in photosynthetic organisms

- Isochorismate -> pyruvate + Salicylic acid, o-Hydroxybenzoic acid in the cytosol. Isochorismate pyruvate-lyase (salicylate-forming), encoded by g.32465.CDS.478.
Subsystem: Biosynthesis of siderophore group nonribosomal peptides

- ATP + Water + Selenide -> AMP + hydrogenphosphate + Selenophosphate in the cytosol. Selenophosphate Synthase (EC 2.7.9.3), encoded by g.32465.CDS.3628 or g.32465.CDS.3208.
Subsystem: Selenoamino acid metabolism

- 2 proton + 2 superoxide -> Hydrogen peroxide + O2 in the cytosol. Superoxide Dismutase (EC 1.15.1.1), encoded by g.32465.CDS.402.
- Hydrogen peroxide + Reduced thioredoxin -> 2 Water + Oxidized thioredoxin in the cytosol. hydrogen peroxide reductase (thioredoxin) (EC 1.11.1.15, 1.11.1.16), encoded by g.32465.CDS.356 or g.32465.CDS.3599 or g.32465.CDS.1213.
Subsystem: ROS detoxification

- Nicotinamide adenine dinucleotide + 5beta-cholestane-3alpha,7alpha,26-triol <-> proton + Nicotinamide adenine dinucleotide - reduced + 3alpha,7alpha-dihydroxy-5beta-cholestan-26-al in the cytosol. Alcohol Dehydrogenase Bile Acid Biosynthesis, encoded by g.32465.CDS.1346 or g.32465.CDS.5707 or g.32465.CDS.4120 or g.32465.CDS.1037 or g.32465.CDS.1238.
Subsystem: Bile acid synthesis